modelSCE_Glucoseoxidase (edkerk/pcSecYeastSpecies): Reactions with no subsystem (part 105 of 128)
Organism: Saccharomyces cerevisiae S288C
21269 reactions and 874 genes.

- 1174 H2O + 587 ATP + 587 GTP + 36 Ala-tRNA(Ala) + 9 Arg-tRNA(Arg) + 12 Asn-tRNA(Asn) + 14 Asp-tRNA(Asp) + 5 Cys-tRNA(Cys) + 7 Gln-tRNA(Gln) + 14 Glu-tRNA(Glu) + 29 Gly-tRNA(Gly) + 4 His-tRNA(His) + 16 Ile-tRNA(Ile) + 27 Leu-tRNA(Leu) + 27 Lys-tRNA(Lys) + 4 Met-tRNA(Met) + 15 Phe-tRNA(Phe) + 8 Pro-tRNA(Pro) + 15 Ser-tRNA(Ser) + 17 Thr-tRNA(Thr) + 2 Trp-tRNA(Trp) + 7 Tyr-tRNA(Tyr) + 25 Val-tRNA(Val) → 1174 H+ + 1174 phosphate + 587 ADP + 587 GDP + 36 tRNA(Ala) + 9 tRNA(Arg) + 12 tRNA(Asn) + 14 tRNA(Asp) + 5 tRNA(Cys) + 7 tRNA(Gln) + 14 tRNA(Glu) + 29 tRNA(Gly) + 4 tRNA(His) + 16 tRNA(Ile) + 27 tRNA(Leu) + 27 tRNA(Lys) + 4 tRNA(Met) + 15 tRNA(Phe) + 8 tRNA(Pro) + 15 tRNA(Ser) + 17 tRNA(Thr) + 2 tRNA(Trp) + 7 tRNA(Tyr) + 25 tRNA(Val) + YNL202W_peptide in the cytoplasm. r_YNL202W_peptide_translation, no gene assigned.
- 2226 H2O + 1113 ATP + 1113 GTP + 33 Ala-tRNA(Ala) + 20 Arg-tRNA(Arg) + 34 Asn-tRNA(Asn) + 15 Asp-tRNA(Asp) + 11 Cys-tRNA(Cys) + 12 Gln-tRNA(Gln) + 21 Glu-tRNA(Glu) + 27 Gly-tRNA(Gly) + 11 His-tRNA(His) + 47 Ile-tRNA(Ile) + 74 Leu-tRNA(Leu) + 25 Lys-tRNA(Lys) + 8 Met-tRNA(Met) + 45 Phe-tRNA(Phe) + 33 Pro-tRNA(Pro) + 37 Ser-tRNA(Ser) + 27 Thr-tRNA(Thr) + 16 Trp-tRNA(Trp) + 27 Tyr-tRNA(Tyr) + 33 Val-tRNA(Val) → 2226 H+ + 2226 phosphate + 1113 ADP + 1113 GDP + 33 tRNA(Ala) + 20 tRNA(Arg) + 34 tRNA(Asn) + 15 tRNA(Asp) + 11 tRNA(Cys) + 12 tRNA(Gln) + 21 tRNA(Glu) + 27 tRNA(Gly) + 11 tRNA(His) + 47 tRNA(Ile) + 74 tRNA(Leu) + 25 tRNA(Lys) + 8 tRNA(Met) + 45 tRNA(Phe) + 33 tRNA(Pro) + 37 tRNA(Ser) + 27 tRNA(Thr) + 16 tRNA(Trp) + 27 tRNA(Tyr) + 33 tRNA(Val) + YNL219C_peptide in the cytoplasm. r_YNL219C_peptide_translation, no gene assigned.
- 1738 H2O + 869 ATP + 869 GTP + 19 Ala-tRNA(Ala) + 20 Arg-tRNA(Arg) + 19 Asn-tRNA(Asn) + 24 Asp-tRNA(Asp) + 3 Cys-tRNA(Cys) + 10 Gln-tRNA(Gln) + 31 Glu-tRNA(Glu) + 45 Gly-tRNA(Gly) + 9 His-tRNA(His) + 23 Ile-tRNA(Ile) + 45 Leu-tRNA(Leu) + 37 Lys-tRNA(Lys) + 6 Met-tRNA(Met) + 17 Phe-tRNA(Phe) + 17 Pro-tRNA(Pro) + 19 Ser-tRNA(Ser) + 26 Thr-tRNA(Thr) + 5 Trp-tRNA(Trp) + 18 Tyr-tRNA(Tyr) + 41 Val-tRNA(Val) → 1738 H+ + 1738 phosphate + 869 ADP + 869 GDP + 19 tRNA(Ala) + 20 tRNA(Arg) + 19 tRNA(Asn) + 24 tRNA(Asp) + 3 tRNA(Cys) + 10 tRNA(Gln) + 31 tRNA(Glu) + 45 tRNA(Gly) + 9 tRNA(His) + 23 tRNA(Ile) + 45 tRNA(Leu) + 37 tRNA(Lys) + 6 tRNA(Met) + 17 tRNA(Phe) + 17 tRNA(Pro) + 19 tRNA(Ser) + 26 tRNA(Thr) + 5 tRNA(Trp) + 18 tRNA(Tyr) + 41 tRNA(Val) + YNL220W_peptide in the cytoplasm. r_YNL220W_peptide_translation, no gene assigned.
- 1422 H2O + 711 ATP + 711 GTP + 25 Ala-tRNA(Ala) + 19 Arg-tRNA(Arg) + 46 Asn-tRNA(Asn) + 15 Asp-tRNA(Asp) + 18 Gln-tRNA(Gln) + 21 Glu-tRNA(Glu) + 19 Gly-tRNA(Gly) + 11 His-tRNA(His) + 18 Ile-tRNA(Ile) + 26 Leu-tRNA(Leu) + 11 Lys-tRNA(Lys) + 11 Met-tRNA(Met) + 19 Phe-tRNA(Phe) + 12 Pro-tRNA(Pro) + 27 Ser-tRNA(Ser) + 16 Thr-tRNA(Thr) + 6 Trp-tRNA(Trp) + 11 Tyr-tRNA(Tyr) + 24 Val-tRNA(Val) → 1422 H+ + 1422 phosphate + 711 ADP + 711 GDP + 25 tRNA(Ala) + 19 tRNA(Arg) + 46 tRNA(Asn) + 15 tRNA(Asp) + 18 tRNA(Gln) + 21 tRNA(Glu) + 19 tRNA(Gly) + 11 tRNA(His) + 18 tRNA(Ile) + 26 tRNA(Leu) + 11 tRNA(Lys) + 11 tRNA(Met) + 19 tRNA(Phe) + 12 tRNA(Pro) + 27 tRNA(Ser) + 16 tRNA(Thr) + 6 tRNA(Trp) + 11 tRNA(Tyr) + 24 tRNA(Val) + YNL229C_peptide in the cytoplasm. r_YNL229C_peptide_translation, no gene assigned.
- 2026 H2O + 1013 ATP + 1013 GTP + 29 Ala-tRNA(Ala) + 25 Arg-tRNA(Arg) + 21 Asn-tRNA(Asn) + 37 Asp-tRNA(Asp) + Cys-tRNA(Cys) + 15 Gln-tRNA(Gln) + 38 Glu-tRNA(Glu) + 32 Gly-tRNA(Gly) + 10 His-tRNA(His) + 27 Ile-tRNA(Ile) + 45 Leu-tRNA(Leu) + 43 Lys-tRNA(Lys) + 12 Met-tRNA(Met) + 27 Phe-tRNA(Phe) + 29 Pro-tRNA(Pro) + 30 Ser-tRNA(Ser) + 22 Thr-tRNA(Thr) + 5 Trp-tRNA(Trp) + 21 Tyr-tRNA(Tyr) + 37 Val-tRNA(Val) → 2026 H+ + 2026 phosphate + 1013 ADP + 1013 GDP + 29 tRNA(Ala) + 25 tRNA(Arg) + 21 tRNA(Asn) + 37 tRNA(Asp) + tRNA(Cys) + 15 tRNA(Gln) + 38 tRNA(Glu) + 32 tRNA(Gly) + 10 tRNA(His) + 27 tRNA(Ile) + 45 tRNA(Leu) + 43 tRNA(Lys) + 12 tRNA(Met) + 27 tRNA(Phe) + 29 tRNA(Pro) + 30 tRNA(Ser) + 22 tRNA(Thr) + 5 tRNA(Trp) + 21 tRNA(Tyr) + 37 tRNA(Val) + YNL241C_peptide in the cytoplasm. r_YNL241C_peptide_translation, no gene assigned.
- 3074 H2O + 1537 ATP + 1537 GTP + 49 Ala-tRNA(Ala) + 24 Arg-tRNA(Arg) + 50 Asn-tRNA(Asn) + 53 Asp-tRNA(Asp) + 6 Cys-tRNA(Cys) + 37 Gln-tRNA(Gln) + 53 Glu-tRNA(Glu) + 34 Gly-tRNA(Gly) + 16 His-tRNA(His) + 51 Ile-tRNA(Ile) + 66 Leu-tRNA(Leu) + 77 Lys-tRNA(Lys) + 13 Met-tRNA(Met) + 38 Phe-tRNA(Phe) + 30 Pro-tRNA(Pro) + 54 Ser-tRNA(Ser) + 43 Thr-tRNA(Thr) + 14 Trp-tRNA(Trp) + 21 Tyr-tRNA(Tyr) + 39 Val-tRNA(Val) → 3074 H+ + 3074 phosphate + 1537 ADP + 1537 GDP + 49 tRNA(Ala) + 24 tRNA(Arg) + 50 tRNA(Asn) + 53 tRNA(Asp) + 6 tRNA(Cys) + 37 tRNA(Gln) + 53 tRNA(Glu) + 34 tRNA(Gly) + 16 tRNA(His) + 51 tRNA(Ile) + 66 tRNA(Leu) + 77 tRNA(Lys) + 13 tRNA(Met) + 38 tRNA(Phe) + 30 tRNA(Pro) + 54 tRNA(Ser) + 43 tRNA(Thr) + 14 tRNA(Trp) + 21 tRNA(Tyr) + 39 tRNA(Val) + YNL247W_peptide in the cytoplasm. r_YNL247W_peptide_translation, no gene assigned.
- 3302 H2O + 1651 ATP + 1651 GTP + 39 Ala-tRNA(Ala) + 35 Arg-tRNA(Arg) + 44 Asn-tRNA(Asn) + 52 Asp-tRNA(Asp) + 12 Cys-tRNA(Cys) + 31 Gln-tRNA(Gln) + 55 Glu-tRNA(Glu) + 38 Gly-tRNA(Gly) + 21 His-tRNA(His) + 71 Ile-tRNA(Ile) + 76 Leu-tRNA(Leu) + 60 Lys-tRNA(Lys) + 20 Met-tRNA(Met) + 36 Phe-tRNA(Phe) + 38 Pro-tRNA(Pro) + 67 Ser-tRNA(Ser) + 41 Thr-tRNA(Thr) + 7 Trp-tRNA(Trp) + 20 Tyr-tRNA(Tyr) + 62 Val-tRNA(Val) → 3302 H+ + 3302 phosphate + 1651 ADP + 1651 GDP + 39 tRNA(Ala) + 35 tRNA(Arg) + 44 tRNA(Asn) + 52 tRNA(Asp) + 12 tRNA(Cys) + 31 tRNA(Gln) + 55 tRNA(Glu) + 38 tRNA(Gly) + 21 tRNA(His) + 71 tRNA(Ile) + 76 tRNA(Leu) + 60 tRNA(Lys) + 20 tRNA(Met) + 36 tRNA(Phe) + 38 tRNA(Pro) + 67 tRNA(Ser) + 41 tRNA(Thr) + 7 tRNA(Trp) + 20 tRNA(Tyr) + 62 tRNA(Val) + YNL256W_peptide in the cytoplasm. r_YNL256W_peptide_translation, no gene assigned.
- 4270 H2O + 2135 ATP + 2135 GTP + 71 Ala-tRNA(Ala) + 53 Arg-tRNA(Arg) + 75 Asn-tRNA(Asn) + 69 Asp-tRNA(Asp) + 8 Cys-tRNA(Cys) + 47 Gln-tRNA(Gln) + 74 Glu-tRNA(Glu) + 48 Gly-tRNA(Gly) + 22 His-tRNA(His) + 60 Ile-tRNA(Ile) + 109 Leu-tRNA(Leu) + 78 Lys-tRNA(Lys) + 28 Met-tRNA(Met) + 44 Phe-tRNA(Phe) + 32 Pro-tRNA(Pro) + 107 Ser-tRNA(Ser) + 60 Thr-tRNA(Thr) + 5 Trp-tRNA(Trp) + 27 Tyr-tRNA(Tyr) + 50 Val-tRNA(Val) → 4270 H+ + 4270 phosphate + 2135 ADP + 2135 GDP + 71 tRNA(Ala) + 53 tRNA(Arg) + 75 tRNA(Asn) + 69 tRNA(Asp) + 8 tRNA(Cys) + 47 tRNA(Gln) + 74 tRNA(Glu) + 48 tRNA(Gly) + 22 tRNA(His) + 60 tRNA(Ile) + 109 tRNA(Leu) + 78 tRNA(Lys) + 28 tRNA(Met) + 44 tRNA(Phe) + 32 tRNA(Pro) + 107 tRNA(Ser) + 60 tRNA(Thr) + 5 tRNA(Trp) + 27 tRNA(Tyr) + 50 tRNA(Val) + YNL267W_peptide in the cytoplasm. r_YNL267W_peptide_translation, no gene assigned.
- 2450 H2O + 1225 ATP + 1225 GTP + 54 Ala-tRNA(Ala) + 21 Arg-tRNA(Arg) + 30 Asn-tRNA(Asn) + 20 Asp-tRNA(Asp) + 6 Cys-tRNA(Cys) + 19 Gln-tRNA(Gln) + 29 Glu-tRNA(Glu) + 45 Gly-tRNA(Gly) + 9 His-tRNA(His) + 61 Ile-tRNA(Ile) + 46 Leu-tRNA(Leu) + 26 Lys-tRNA(Lys) + 13 Met-tRNA(Met) + 40 Phe-tRNA(Phe) + 23 Pro-tRNA(Pro) + 45 Ser-tRNA(Ser) + 31 Thr-tRNA(Thr) + 16 Trp-tRNA(Trp) + 27 Tyr-tRNA(Tyr) + 51 Val-tRNA(Val) → 2450 H+ + 2450 phosphate + 1225 ADP + 1225 GDP + 54 tRNA(Ala) + 21 tRNA(Arg) + 30 tRNA(Asn) + 20 tRNA(Asp) + 6 tRNA(Cys) + 19 tRNA(Gln) + 29 tRNA(Glu) + 45 tRNA(Gly) + 9 tRNA(His) + 61 tRNA(Ile) + 46 tRNA(Leu) + 26 tRNA(Lys) + 13 tRNA(Met) + 40 tRNA(Phe) + 23 tRNA(Pro) + 45 tRNA(Ser) + 31 tRNA(Thr) + 16 tRNA(Trp) + 27 tRNA(Tyr) + 51 tRNA(Val) + YNL268W_peptide in the cytoplasm. r_YNL268W_peptide_translation, no gene assigned.
- 2298 H2O + 1149 ATP + 1149 GTP + 43 Ala-tRNA(Ala) + 24 Arg-tRNA(Arg) + 18 Asn-tRNA(Asn) + 18 Asp-tRNA(Asp) + 7 Cys-tRNA(Cys) + 18 Gln-tRNA(Gln) + 28 Glu-tRNA(Glu) + 44 Gly-tRNA(Gly) + 3 His-tRNA(His) + 54 Ile-tRNA(Ile) + 54 Leu-tRNA(Leu) + 24 Lys-tRNA(Lys) + 13 Met-tRNA(Met) + 45 Phe-tRNA(Phe) + 24 Pro-tRNA(Pro) + 51 Ser-tRNA(Ser) + 26 Thr-tRNA(Thr) + 16 Trp-tRNA(Trp) + 20 Tyr-tRNA(Tyr) + 44 Val-tRNA(Val) → 2298 H+ + 2298 phosphate + 1149 ADP + 1149 GDP + 43 tRNA(Ala) + 24 tRNA(Arg) + 18 tRNA(Asn) + 18 tRNA(Asp) + 7 tRNA(Cys) + 18 tRNA(Gln) + 28 tRNA(Glu) + 44 tRNA(Gly) + 3 tRNA(His) + 54 tRNA(Ile) + 54 tRNA(Leu) + 24 tRNA(Lys) + 13 tRNA(Met) + 45 tRNA(Phe) + 24 tRNA(Pro) + 51 tRNA(Ser) + 26 tRNA(Thr) + 16 tRNA(Trp) + 20 tRNA(Tyr) + 44 tRNA(Val) + YNL270C_peptide in the cytoplasm. r_YNL270C_peptide_translation, no gene assigned.
- 1406 H2O + 703 ATP + 703 GTP + 21 Ala-tRNA(Ala) + 18 Arg-tRNA(Arg) + 18 Asn-tRNA(Asn) + 16 Asp-tRNA(Asp) + 4 Cys-tRNA(Cys) + 11 Gln-tRNA(Gln) + 32 Glu-tRNA(Glu) + 28 Gly-tRNA(Gly) + 11 His-tRNA(His) + 22 Ile-tRNA(Ile) + 33 Leu-tRNA(Leu) + 23 Lys-tRNA(Lys) + 7 Met-tRNA(Met) + 13 Phe-tRNA(Phe) + 18 Pro-tRNA(Pro) + 18 Ser-tRNA(Ser) + 18 Thr-tRNA(Thr) + 3 Trp-tRNA(Trp) + 5 Tyr-tRNA(Tyr) + 32 Val-tRNA(Val) → 1406 H+ + 1406 phosphate + 703 ADP + 703 GDP + 21 tRNA(Ala) + 18 tRNA(Arg) + 18 tRNA(Asn) + 16 tRNA(Asp) + 4 tRNA(Cys) + 11 tRNA(Gln) + 32 tRNA(Glu) + 28 tRNA(Gly) + 11 tRNA(His) + 22 tRNA(Ile) + 33 tRNA(Leu) + 23 tRNA(Lys) + 7 tRNA(Met) + 13 tRNA(Phe) + 18 tRNA(Pro) + 18 tRNA(Ser) + 18 tRNA(Thr) + 3 tRNA(Trp) + 5 tRNA(Tyr) + 32 tRNA(Val) + YNL274C_peptide in the cytoplasm. r_YNL274C_peptide_translation, no gene assigned.
- 2310 H2O + 1155 ATP + 1155 GTP + 31 Ala-tRNA(Ala) + 23 Arg-tRNA(Arg) + 25 Asn-tRNA(Asn) + 26 Asp-tRNA(Asp) + 10 Cys-tRNA(Cys) + 18 Gln-tRNA(Gln) + 21 Glu-tRNA(Glu) + 32 Gly-tRNA(Gly) + 11 His-tRNA(His) + 44 Ile-tRNA(Ile) + 65 Leu-tRNA(Leu) + 26 Lys-tRNA(Lys) + 15 Met-tRNA(Met) + 52 Phe-tRNA(Phe) + 26 Pro-tRNA(Pro) + 48 Ser-tRNA(Ser) + 38 Thr-tRNA(Thr) + 6 Trp-tRNA(Trp) + 19 Tyr-tRNA(Tyr) + 41 Val-tRNA(Val) → 2310 H+ + 2310 phosphate + 1155 ADP + 1155 GDP + 31 tRNA(Ala) + 23 tRNA(Arg) + 25 tRNA(Asn) + 26 tRNA(Asp) + 10 tRNA(Cys) + 18 tRNA(Gln) + 21 tRNA(Glu) + 32 tRNA(Gly) + 11 tRNA(His) + 44 tRNA(Ile) + 65 tRNA(Leu) + 26 tRNA(Lys) + 15 tRNA(Met) + 52 tRNA(Phe) + 26 tRNA(Pro) + 48 tRNA(Ser) + 38 tRNA(Thr) + 6 tRNA(Trp) + 19 tRNA(Tyr) + 41 tRNA(Val) + YNL275W_peptide in the cytoplasm. r_YNL275W_peptide_translation, no gene assigned.
- 1950 H2O + 975 ATP + 975 GTP + 37 Ala-tRNA(Ala) + 21 Arg-tRNA(Arg) + 20 Asn-tRNA(Asn) + 25 Asp-tRNA(Asp) + 7 Cys-tRNA(Cys) + 23 Gln-tRNA(Gln) + 32 Glu-tRNA(Glu) + 32 Gly-tRNA(Gly) + 9 His-tRNA(His) + 32 Ile-tRNA(Ile) + 41 Leu-tRNA(Leu) + 25 Lys-tRNA(Lys) + 9 Met-tRNA(Met) + 17 Phe-tRNA(Phe) + 19 Pro-tRNA(Pro) + 51 Ser-tRNA(Ser) + 32 Thr-tRNA(Thr) + 8 Trp-tRNA(Trp) + 16 Tyr-tRNA(Tyr) + 31 Val-tRNA(Val) → 1950 H+ + 1950 phosphate + 975 ADP + 975 GDP + 37 tRNA(Ala) + 21 tRNA(Arg) + 20 tRNA(Asn) + 25 tRNA(Asp) + 7 tRNA(Cys) + 23 tRNA(Gln) + 32 tRNA(Glu) + 32 tRNA(Gly) + 9 tRNA(His) + 32 tRNA(Ile) + 41 tRNA(Leu) + 25 tRNA(Lys) + 9 tRNA(Met) + 17 tRNA(Phe) + 19 tRNA(Pro) + 51 tRNA(Ser) + 32 tRNA(Thr) + 8 tRNA(Trp) + 16 tRNA(Tyr) + 31 tRNA(Val) + YNL277W_peptide in the cytoplasm. r_YNL277W_peptide_translation, no gene assigned.
- 1758 H2O + 879 ATP + 879 GTP + 16 Ala-tRNA(Ala) + 18 Arg-tRNA(Arg) + 20 Asn-tRNA(Asn) + 15 Asp-tRNA(Asp) + 7 Cys-tRNA(Cys) + 14 Gln-tRNA(Gln) + 19 Glu-tRNA(Glu) + 37 Gly-tRNA(Gly) + 9 His-tRNA(His) + 36 Ile-tRNA(Ile) + 65 Leu-tRNA(Leu) + 25 Lys-tRNA(Lys) + 11 Met-tRNA(Met) + 28 Phe-tRNA(Phe) + 15 Pro-tRNA(Pro) + 23 Ser-tRNA(Ser) + 19 Thr-tRNA(Thr) + 13 Trp-tRNA(Trp) + 25 Tyr-tRNA(Tyr) + 24 Val-tRNA(Val) → 1758 H+ + 1758 phosphate + 879 ADP + 879 GDP + 16 tRNA(Ala) + 18 tRNA(Arg) + 20 tRNA(Asn) + 15 tRNA(Asp) + 7 tRNA(Cys) + 14 tRNA(Gln) + 19 tRNA(Glu) + 37 tRNA(Gly) + 9 tRNA(His) + 36 tRNA(Ile) + 65 tRNA(Leu) + 25 tRNA(Lys) + 11 tRNA(Met) + 28 tRNA(Phe) + 15 tRNA(Pro) + 23 tRNA(Ser) + 19 tRNA(Thr) + 13 tRNA(Trp) + 25 tRNA(Tyr) + 24 tRNA(Val) + YNL280C_peptide in the cytoplasm. r_YNL280C_peptide_translation, no gene assigned.
- 1618 H2O + 809 ATP + 809 GTP + 25 Ala-tRNA(Ala) + 15 Arg-tRNA(Arg) + 14 Asn-tRNA(Asn) + 22 Asp-tRNA(Asp) + 2 Cys-tRNA(Cys) + 20 Gln-tRNA(Gln) + 41 Glu-tRNA(Glu) + 23 Gly-tRNA(Gly) + 8 His-tRNA(His) + 19 Ile-tRNA(Ile) + 36 Leu-tRNA(Leu) + 44 Lys-tRNA(Lys) + 8 Met-tRNA(Met) + 12 Phe-tRNA(Phe) + 15 Pro-tRNA(Pro) + 31 Ser-tRNA(Ser) + 24 Thr-tRNA(Thr) + 2 Trp-tRNA(Trp) + 12 Tyr-tRNA(Tyr) + 31 Val-tRNA(Val) → 1618 H+ + 1618 phosphate + 809 ADP + 809 GDP + 25 tRNA(Ala) + 15 tRNA(Arg) + 14 tRNA(Asn) + 22 tRNA(Asp) + 2 tRNA(Cys) + 20 tRNA(Gln) + 41 tRNA(Glu) + 23 tRNA(Gly) + 8 tRNA(His) + 19 tRNA(Ile) + 36 tRNA(Leu) + 44 tRNA(Lys) + 8 tRNA(Met) + 12 tRNA(Phe) + 15 tRNA(Pro) + 31 tRNA(Ser) + 24 tRNA(Thr) + 2 tRNA(Trp) + 12 tRNA(Tyr) + 31 tRNA(Val) + YNL292W_peptide in the cytoplasm. r_YNL292W_peptide_translation, no gene assigned.
- 1278 H2O + 639 ATP + 639 GTP + 15 Ala-tRNA(Ala) + 15 Arg-tRNA(Arg) + 18 Asn-tRNA(Asn) + 14 Asp-tRNA(Asp) + 2 Cys-tRNA(Cys) + 23 Gln-tRNA(Gln) + 24 Glu-tRNA(Glu) + 11 Gly-tRNA(Gly) + 9 His-tRNA(His) + 13 Ile-tRNA(Ile) + 31 Leu-tRNA(Leu) + 29 Lys-tRNA(Lys) + 12 Met-tRNA(Met) + 16 Phe-tRNA(Phe) + 18 Pro-tRNA(Pro) + 22 Ser-tRNA(Ser) + 16 Thr-tRNA(Thr) + 4 Trp-tRNA(Trp) + 7 Tyr-tRNA(Tyr) + 20 Val-tRNA(Val) → 1278 H+ + 1278 phosphate + 639 ADP + 639 GDP + 15 tRNA(Ala) + 15 tRNA(Arg) + 18 tRNA(Asn) + 14 tRNA(Asp) + 2 tRNA(Cys) + 23 tRNA(Gln) + 24 tRNA(Glu) + 11 tRNA(Gly) + 9 tRNA(His) + 13 tRNA(Ile) + 31 tRNA(Leu) + 29 tRNA(Lys) + 12 tRNA(Met) + 16 tRNA(Phe) + 18 tRNA(Pro) + 22 tRNA(Ser) + 16 tRNA(Thr) + 4 tRNA(Trp) + 7 tRNA(Tyr) + 20 tRNA(Val) + YNL315C_peptide in the cytoplasm. r_YNL315C_peptide_translation, no gene assigned.
- 1342 H2O + 671 ATP + 671 GTP + 18 Ala-tRNA(Ala) + 17 Arg-tRNA(Arg) + 21 Asn-tRNA(Asn) + 20 Asp-tRNA(Asp) + 8 Cys-tRNA(Cys) + 16 Gln-tRNA(Gln) + 21 Glu-tRNA(Glu) + 11 Gly-tRNA(Gly) + 11 His-tRNA(His) + 24 Ile-tRNA(Ile) + 33 Leu-tRNA(Leu) + 16 Lys-tRNA(Lys) + 5 Met-tRNA(Met) + 14 Phe-tRNA(Phe) + 16 Pro-tRNA(Pro) + 28 Ser-tRNA(Ser) + 21 Thr-tRNA(Thr) + 4 Trp-tRNA(Trp) + 13 Tyr-tRNA(Tyr) + 18 Val-tRNA(Val) → 1342 H+ + 1342 phosphate + 671 ADP + 671 GDP + 18 tRNA(Ala) + 17 tRNA(Arg) + 21 tRNA(Asn) + 20 tRNA(Asp) + 8 tRNA(Cys) + 16 tRNA(Gln) + 21 tRNA(Glu) + 11 tRNA(Gly) + 11 tRNA(His) + 24 tRNA(Ile) + 33 tRNA(Leu) + 16 tRNA(Lys) + 5 tRNA(Met) + 14 tRNA(Phe) + 16 tRNA(Pro) + 28 tRNA(Ser) + 21 tRNA(Thr) + 4 tRNA(Trp) + 13 tRNA(Tyr) + 18 tRNA(Val) + YNL316C_peptide in the cytoplasm. r_YNL316C_peptide_translation, no gene assigned.
- 2166 H2O + 1083 ATP + 1083 GTP + 22 Ala-tRNA(Ala) + 14 Arg-tRNA(Arg) + 29 Asn-tRNA(Asn) + 17 Asp-tRNA(Asp) + 10 Cys-tRNA(Cys) + 14 Gln-tRNA(Gln) + 23 Glu-tRNA(Glu) + 43 Gly-tRNA(Gly) + 7 His-tRNA(His) + 68 Ile-tRNA(Ile) + 54 Leu-tRNA(Leu) + 27 Lys-tRNA(Lys) + 19 Met-tRNA(Met) + 37 Phe-tRNA(Phe) + 17 Pro-tRNA(Pro) + 36 Ser-tRNA(Ser) + 37 Thr-tRNA(Thr) + 11 Trp-tRNA(Trp) + 24 Tyr-tRNA(Tyr) + 32 Val-tRNA(Val) → 2166 H+ + 2166 phosphate + 1083 ADP + 1083 GDP + 22 tRNA(Ala) + 14 tRNA(Arg) + 29 tRNA(Asn) + 17 tRNA(Asp) + 10 tRNA(Cys) + 14 tRNA(Gln) + 23 tRNA(Glu) + 43 tRNA(Gly) + 7 tRNA(His) + 68 tRNA(Ile) + 54 tRNA(Leu) + 27 tRNA(Lys) + 19 tRNA(Met) + 37 tRNA(Phe) + 17 tRNA(Pro) + 36 tRNA(Ser) + 37 tRNA(Thr) + 11 tRNA(Trp) + 24 tRNA(Tyr) + 32 tRNA(Val) + YNL318C_peptide in the cytoplasm. r_YNL318C_peptide_translation, no gene assigned.
- 3522 H2O + 1761 ATP + 1761 GTP + 35 Ala-tRNA(Ala) + 40 Arg-tRNA(Arg) + 54 Asn-tRNA(Asn) + 69 Asp-tRNA(Asp) + 11 Cys-tRNA(Cys) + 28 Gln-tRNA(Gln) + 53 Glu-tRNA(Glu) + 46 Gly-tRNA(Gly) + 24 His-tRNA(His) + 72 Ile-tRNA(Ile) + 76 Leu-tRNA(Leu) + 56 Lys-tRNA(Lys) + 21 Met-tRNA(Met) + 45 Phe-tRNA(Phe) + 28 Pro-tRNA(Pro) + 59 Ser-tRNA(Ser) + 61 Thr-tRNA(Thr) + 14 Trp-tRNA(Trp) + 45 Tyr-tRNA(Tyr) + 43 Val-tRNA(Val) → 3522 H+ + 3522 phosphate + 1761 ADP + 1761 GDP + 35 tRNA(Ala) + 40 tRNA(Arg) + 54 tRNA(Asn) + 69 tRNA(Asp) + 11 tRNA(Cys) + 28 tRNA(Gln) + 53 tRNA(Glu) + 46 tRNA(Gly) + 24 tRNA(His) + 72 tRNA(Ile) + 76 tRNA(Leu) + 56 tRNA(Lys) + 21 tRNA(Met) + 45 tRNA(Phe) + 28 tRNA(Pro) + 59 tRNA(Ser) + 61 tRNA(Thr) + 14 tRNA(Trp) + 45 tRNA(Tyr) + 43 tRNA(Val) + YNL325C_peptide in the cytoplasm. r_YNL325C_peptide_translation, no gene assigned.
- 1510 H2O + 755 ATP + 755 GTP + 28 Ala-tRNA(Ala) + 17 Arg-tRNA(Arg) + 13 Asn-tRNA(Asn) + 19 Asp-tRNA(Asp) + 2 Cys-tRNA(Cys) + 11 Gln-tRNA(Gln) + 28 Glu-tRNA(Glu) + 32 Gly-tRNA(Gly) + 8 His-tRNA(His) + 27 Ile-tRNA(Ile) + 31 Leu-tRNA(Leu) + 27 Lys-tRNA(Lys) + 12 Met-tRNA(Met) + 14 Phe-tRNA(Phe) + 16 Pro-tRNA(Pro) + 29 Ser-tRNA(Ser) + 18 Thr-tRNA(Thr) + 9 Trp-tRNA(Trp) + 13 Tyr-tRNA(Tyr) + 23 Val-tRNA(Val) → 1510 H+ + 1510 phosphate + 755 ADP + 755 GDP + 28 tRNA(Ala) + 17 tRNA(Arg) + 13 tRNA(Asn) + 19 tRNA(Asp) + 2 tRNA(Cys) + 11 tRNA(Gln) + 28 tRNA(Glu) + 32 tRNA(Gly) + 8 tRNA(His) + 27 tRNA(Ile) + 31 tRNA(Leu) + 27 tRNA(Lys) + 12 tRNA(Met) + 14 tRNA(Phe) + 16 tRNA(Pro) + 29 tRNA(Ser) + 18 tRNA(Thr) + 9 tRNA(Trp) + 13 tRNA(Tyr) + 23 tRNA(Val) + YNL331C_peptide in the cytoplasm. r_YNL331C_peptide_translation, no gene assigned.
- 1198 H2O + 599 ATP + 599 GTP + 34 Ala-tRNA(Ala) + 11 Arg-tRNA(Arg) + 7 Asn-tRNA(Asn) + 15 Asp-tRNA(Asp) + 5 Cys-tRNA(Cys) + 10 Gln-tRNA(Gln) + 26 Glu-tRNA(Glu) + 26 Gly-tRNA(Gly) + 6 His-tRNA(His) + 23 Ile-tRNA(Ile) + 23 Leu-tRNA(Leu) + 22 Lys-tRNA(Lys) + 13 Met-tRNA(Met) + 8 Phe-tRNA(Phe) + 11 Pro-tRNA(Pro) + 16 Ser-tRNA(Ser) + 14 Thr-tRNA(Thr) + 2 Trp-tRNA(Trp) + 3 Tyr-tRNA(Tyr) + 24 Val-tRNA(Val) → 1198 H+ + 1198 phosphate + 599 ADP + 599 GDP + 34 tRNA(Ala) + 11 tRNA(Arg) + 7 tRNA(Asn) + 15 tRNA(Asp) + 5 tRNA(Cys) + 10 tRNA(Gln) + 26 tRNA(Glu) + 26 tRNA(Gly) + 6 tRNA(His) + 23 tRNA(Ile) + 23 tRNA(Leu) + 22 tRNA(Lys) + 13 tRNA(Met) + 8 tRNA(Phe) + 11 tRNA(Pro) + 16 tRNA(Ser) + 14 tRNA(Thr) + 2 tRNA(Trp) + 3 tRNA(Tyr) + 24 tRNA(Val) + YNL333W_peptide in the cytoplasm. r_YNL333W_peptide_translation, no gene assigned.
- 894 H2O + 447 ATP + 447 GTP + 16 Ala-tRNA(Ala) + 9 Arg-tRNA(Arg) + 13 Asn-tRNA(Asn) + 12 Asp-tRNA(Asp) + 5 Cys-tRNA(Cys) + 10 Gln-tRNA(Gln) + 15 Glu-tRNA(Glu) + 11 Gly-tRNA(Gly) + 7 His-tRNA(His) + 16 Ile-tRNA(Ile) + 19 Leu-tRNA(Leu) + 17 Lys-tRNA(Lys) + 5 Met-tRNA(Met) + 13 Phe-tRNA(Phe) + 7 Pro-tRNA(Pro) + 11 Ser-tRNA(Ser) + 10 Thr-tRNA(Thr) + 2 Trp-tRNA(Trp) + 6 Tyr-tRNA(Tyr) + 19 Val-tRNA(Val) → 894 H+ + 894 phosphate + 447 ADP + 447 GDP + 16 tRNA(Ala) + 9 tRNA(Arg) + 13 tRNA(Asn) + 12 tRNA(Asp) + 5 tRNA(Cys) + 10 tRNA(Gln) + 15 tRNA(Glu) + 11 tRNA(Gly) + 7 tRNA(His) + 16 tRNA(Ile) + 19 tRNA(Leu) + 17 tRNA(Lys) + 5 tRNA(Met) + 13 tRNA(Phe) + 7 tRNA(Pro) + 11 tRNA(Ser) + 10 tRNA(Thr) + 2 tRNA(Trp) + 6 tRNA(Tyr) + 19 tRNA(Val) + YNL334C_peptide in the cytoplasm. r_YNL334C_peptide_translation, no gene assigned.
- 906 H2O + 453 ATP + 453 GTP + 18 Ala-tRNA(Ala) + 13 Arg-tRNA(Arg) + 12 Asn-tRNA(Asn) + 14 Asp-tRNA(Asp) + 3 Cys-tRNA(Cys) + 8 Gln-tRNA(Gln) + 11 Glu-tRNA(Glu) + 12 Gly-tRNA(Gly) + 6 His-tRNA(His) + 14 Ile-tRNA(Ile) + 19 Leu-tRNA(Leu) + 7 Lys-tRNA(Lys) + 4 Met-tRNA(Met) + 9 Phe-tRNA(Phe) + 11 Pro-tRNA(Pro) + 13 Ser-tRNA(Ser) + 20 Thr-tRNA(Thr) + 3 Trp-tRNA(Trp) + 9 Tyr-tRNA(Tyr) + 20 Val-tRNA(Val) → 906 H+ + 906 phosphate + 453 ADP + 453 GDP + 18 tRNA(Ala) + 13 tRNA(Arg) + 12 tRNA(Asn) + 14 tRNA(Asp) + 3 tRNA(Cys) + 8 tRNA(Gln) + 11 tRNA(Glu) + 12 tRNA(Gly) + 6 tRNA(His) + 14 tRNA(Ile) + 19 tRNA(Leu) + 7 tRNA(Lys) + 4 tRNA(Met) + 9 tRNA(Phe) + 11 tRNA(Pro) + 13 tRNA(Ser) + 20 tRNA(Thr) + 3 tRNA(Trp) + 9 tRNA(Tyr) + 20 tRNA(Val) + YNL335W_peptide in the cytoplasm. r_YNL335W_peptide_translation, no gene assigned.
- 1922 H2O + 961 ATP + 961 GTP + 41 Ala-tRNA(Ala) + 21 Arg-tRNA(Arg) + 13 Asn-tRNA(Asn) + 19 Asp-tRNA(Asp) + Cys-tRNA(Cys) + 15 Gln-tRNA(Gln) + 39 Glu-tRNA(Glu) + 35 Gly-tRNA(Gly) + 13 His-tRNA(His) + 25 Ile-tRNA(Ile) + 57 Leu-tRNA(Leu) + 39 Lys-tRNA(Lys) + 6 Met-tRNA(Met) + 18 Phe-tRNA(Phe) + 23 Pro-tRNA(Pro) + 36 Ser-tRNA(Ser) + 26 Thr-tRNA(Thr) + 6 Trp-tRNA(Trp) + 20 Tyr-tRNA(Tyr) + 27 Val-tRNA(Val) → 1922 H+ + 1922 phosphate + 961 ADP + 961 GDP + 41 tRNA(Ala) + 21 tRNA(Arg) + 13 tRNA(Asn) + 19 tRNA(Asp) + tRNA(Cys) + 15 tRNA(Gln) + 39 tRNA(Glu) + 35 tRNA(Gly) + 13 tRNA(His) + 25 tRNA(Ile) + 57 tRNA(Leu) + 39 tRNA(Lys) + 6 tRNA(Met) + 18 tRNA(Phe) + 23 tRNA(Pro) + 36 tRNA(Ser) + 26 tRNA(Thr) + 6 tRNA(Trp) + 20 tRNA(Tyr) + 27 tRNA(Val) + YNR001C_peptide in the cytoplasm. r_YNR001C_peptide_translation, no gene assigned.
- 2650 H2O + 1325 ATP + 1325 GTP + 34 Ala-tRNA(Ala) + 37 Arg-tRNA(Arg) + 41 Asn-tRNA(Asn) + 44 Asp-tRNA(Asp) + 5 Cys-tRNA(Cys) + 22 Gln-tRNA(Gln) + 41 Glu-tRNA(Glu) + 54 Gly-tRNA(Gly) + 22 His-tRNA(His) + 37 Ile-tRNA(Ile) + 55 Leu-tRNA(Leu) + 39 Lys-tRNA(Lys) + 23 Met-tRNA(Met) + 31 Phe-tRNA(Phe) + 27 Pro-tRNA(Pro) + 51 Ser-tRNA(Ser) + 23 Thr-tRNA(Thr) + 16 Trp-tRNA(Trp) + 24 Tyr-tRNA(Tyr) + 36 Val-tRNA(Val) → 2650 H+ + 2650 phosphate + 1325 ADP + 1325 GDP + 34 tRNA(Ala) + 37 tRNA(Arg) + 41 tRNA(Asn) + 44 tRNA(Asp) + 5 tRNA(Cys) + 22 tRNA(Gln) + 41 tRNA(Glu) + 54 tRNA(Gly) + 22 tRNA(His) + 37 tRNA(Ile) + 55 tRNA(Leu) + 39 tRNA(Lys) + 23 tRNA(Met) + 31 tRNA(Phe) + 27 tRNA(Pro) + 51 tRNA(Ser) + 23 tRNA(Thr) + 16 tRNA(Trp) + 24 tRNA(Tyr) + 36 tRNA(Val) + YNR008W_peptide in the cytoplasm. r_YNR008W_peptide_translation, no gene assigned.
- 2010 H2O + 1005 ATP + 1005 GTP + 32 Ala-tRNA(Ala) + 24 Arg-tRNA(Arg) + 32 Asn-tRNA(Asn) + 35 Asp-tRNA(Asp) + 8 Cys-tRNA(Cys) + 13 Gln-tRNA(Gln) + 22 Glu-tRNA(Glu) + 25 Gly-tRNA(Gly) + 12 His-tRNA(His) + 51 Ile-tRNA(Ile) + 48 Leu-tRNA(Leu) + 34 Lys-tRNA(Lys) + 13 Met-tRNA(Met) + 20 Phe-tRNA(Phe) + 22 Pro-tRNA(Pro) + 35 Ser-tRNA(Ser) + 22 Thr-tRNA(Thr) + 5 Trp-tRNA(Trp) + 14 Tyr-tRNA(Tyr) + 35 Val-tRNA(Val) → 2010 H+ + 2010 phosphate + 1005 ADP + 1005 GDP + 32 tRNA(Ala) + 24 tRNA(Arg) + 32 tRNA(Asn) + 35 tRNA(Asp) + 8 tRNA(Cys) + 13 tRNA(Gln) + 22 tRNA(Glu) + 25 tRNA(Gly) + 12 tRNA(His) + 51 tRNA(Ile) + 48 tRNA(Leu) + 34 tRNA(Lys) + 13 tRNA(Met) + 20 tRNA(Phe) + 22 tRNA(Pro) + 35 tRNA(Ser) + 22 tRNA(Thr) + 5 tRNA(Trp) + 14 tRNA(Tyr) + 35 tRNA(Val) + YNR012W_peptide in the cytoplasm. r_YNR012W_peptide_translation, no gene assigned.
- 3582 H2O + 1791 ATP + 1791 GTP + 56 Ala-tRNA(Ala) + 25 Arg-tRNA(Arg) + 55 Asn-tRNA(Asn) + 35 Asp-tRNA(Asp) + 10 Cys-tRNA(Cys) + 41 Gln-tRNA(Gln) + 30 Glu-tRNA(Glu) + 37 Gly-tRNA(Gly) + 20 His-tRNA(His) + 76 Ile-tRNA(Ile) + 105 Leu-tRNA(Leu) + 43 Lys-tRNA(Lys) + 31 Met-tRNA(Met) + 47 Phe-tRNA(Phe) + 42 Pro-tRNA(Pro) + 97 Ser-tRNA(Ser) + 57 Thr-tRNA(Thr) + 13 Trp-tRNA(Trp) + 20 Tyr-tRNA(Tyr) + 55 Val-tRNA(Val) → 3582 H+ + 3582 phosphate + 1791 ADP + 1791 GDP + 56 tRNA(Ala) + 25 tRNA(Arg) + 55 tRNA(Asn) + 35 tRNA(Asp) + 10 tRNA(Cys) + 41 tRNA(Gln) + 30 tRNA(Glu) + 37 tRNA(Gly) + 20 tRNA(His) + 76 tRNA(Ile) + 105 tRNA(Leu) + 43 tRNA(Lys) + 31 tRNA(Met) + 47 tRNA(Phe) + 42 tRNA(Pro) + 97 tRNA(Ser) + 57 tRNA(Thr) + 13 tRNA(Trp) + 20 tRNA(Tyr) + 55 tRNA(Val) + YNR013C_peptide in the cytoplasm. r_YNR013C_peptide_translation, no gene assigned.
- 8938 H2O + 4469 ATP + 4469 GTP + 157 Ala-tRNA(Ala) + 122 Arg-tRNA(Arg) + 102 Asn-tRNA(Asn) + 123 Asp-tRNA(Asp) + 12 Cys-tRNA(Cys) + 80 Gln-tRNA(Gln) + 173 Glu-tRNA(Glu) + 149 Gly-tRNA(Gly) + 53 His-tRNA(His) + 161 Ile-tRNA(Ile) + 199 Leu-tRNA(Leu) + 137 Lys-tRNA(Lys) + 51 Met-tRNA(Met) + 92 Phe-tRNA(Phe) + 105 Pro-tRNA(Pro) + 156 Ser-tRNA(Ser) + 113 Thr-tRNA(Thr) + 24 Trp-tRNA(Trp) + 68 Tyr-tRNA(Tyr) + 157 Val-tRNA(Val) → 8938 H+ + 8938 phosphate + 4469 ADP + 4469 GDP + 157 tRNA(Ala) + 122 tRNA(Arg) + 102 tRNA(Asn) + 123 tRNA(Asp) + 12 tRNA(Cys) + 80 tRNA(Gln) + 173 tRNA(Glu) + 149 tRNA(Gly) + 53 tRNA(His) + 161 tRNA(Ile) + 199 tRNA(Leu) + 137 tRNA(Lys) + 51 tRNA(Met) + 92 tRNA(Phe) + 105 tRNA(Pro) + 156 tRNA(Ser) + 113 tRNA(Thr) + 24 tRNA(Trp) + 68 tRNA(Tyr) + 157 tRNA(Val) + YNR016C_peptide in the cytoplasm. r_YNR016C_peptide_translation, no gene assigned.
- 2574 H2O + 1287 ATP + 1287 GTP + 37 Ala-tRNA(Ala) + 22 Arg-tRNA(Arg) + 28 Asn-tRNA(Asn) + 29 Asp-tRNA(Asp) + 8 Cys-tRNA(Cys) + 16 Gln-tRNA(Gln) + 33 Glu-tRNA(Glu) + 31 Gly-tRNA(Gly) + 14 His-tRNA(His) + 45 Ile-tRNA(Ile) + 64 Leu-tRNA(Leu) + 41 Lys-tRNA(Lys) + 26 Met-tRNA(Met) + 50 Phe-tRNA(Phe) + 17 Pro-tRNA(Pro) + 51 Ser-tRNA(Ser) + 45 Thr-tRNA(Thr) + 16 Trp-tRNA(Trp) + 28 Tyr-tRNA(Tyr) + 42 Val-tRNA(Val) → 2574 H+ + 2574 phosphate + 1287 ADP + 1287 GDP + 37 tRNA(Ala) + 22 tRNA(Arg) + 28 tRNA(Asn) + 29 tRNA(Asp) + 8 tRNA(Cys) + 16 tRNA(Gln) + 33 tRNA(Glu) + 31 tRNA(Gly) + 14 tRNA(His) + 45 tRNA(Ile) + 64 tRNA(Leu) + 41 tRNA(Lys) + 26 tRNA(Met) + 50 tRNA(Phe) + 17 tRNA(Pro) + 51 tRNA(Ser) + 45 tRNA(Thr) + 16 tRNA(Trp) + 28 tRNA(Tyr) + 42 tRNA(Val) + YNR019W_peptide in the cytoplasm. r_YNR019W_peptide_translation, no gene assigned.
- 1274 H2O + 637 ATP + 637 GTP + 16 Ala-tRNA(Ala) + 11 Arg-tRNA(Arg) + 11 Asn-tRNA(Asn) + 21 Asp-tRNA(Asp) + 6 Cys-tRNA(Cys) + 16 Gln-tRNA(Gln) + 14 Glu-tRNA(Glu) + 21 Gly-tRNA(Gly) + 6 His-tRNA(His) + 25 Ile-tRNA(Ile) + 38 Leu-tRNA(Leu) + 22 Lys-tRNA(Lys) + 5 Met-tRNA(Met) + 14 Phe-tRNA(Phe) + 9 Pro-tRNA(Pro) + 26 Ser-tRNA(Ser) + 18 Thr-tRNA(Thr) + 3 Trp-tRNA(Trp) + 11 Tyr-tRNA(Tyr) + 25 Val-tRNA(Val) → 1274 H+ + 1274 phosphate + 637 ADP + 637 GDP + 16 tRNA(Ala) + 11 tRNA(Arg) + 11 tRNA(Asn) + 21 tRNA(Asp) + 6 tRNA(Cys) + 16 tRNA(Gln) + 14 tRNA(Glu) + 21 tRNA(Gly) + 6 tRNA(His) + 25 tRNA(Ile) + 38 tRNA(Leu) + 22 tRNA(Lys) + 5 tRNA(Met) + 14 tRNA(Phe) + 9 tRNA(Pro) + 26 tRNA(Ser) + 18 tRNA(Thr) + 3 tRNA(Trp) + 11 tRNA(Tyr) + 25 tRNA(Val) + YNR027W_peptide in the cytoplasm. r_YNR027W_peptide_translation, no gene assigned.
- 2210 H2O + 1105 ATP + 1105 GTP + 31 Ala-tRNA(Ala) + 13 Arg-tRNA(Arg) + 24 Asn-tRNA(Asn) + 21 Asp-tRNA(Asp) + 4 Cys-tRNA(Cys) + 13 Gln-tRNA(Gln) + 24 Glu-tRNA(Glu) + 27 Gly-tRNA(Gly) + 11 His-tRNA(His) + 47 Ile-tRNA(Ile) + 65 Leu-tRNA(Leu) + 30 Lys-tRNA(Lys) + 18 Met-tRNA(Met) + 45 Phe-tRNA(Phe) + 23 Pro-tRNA(Pro) + 38 Ser-tRNA(Ser) + 42 Thr-tRNA(Thr) + 10 Trp-tRNA(Trp) + 23 Tyr-tRNA(Tyr) + 43 Val-tRNA(Val) → 2210 H+ + 2210 phosphate + 1105 ADP + 1105 GDP + 31 tRNA(Ala) + 13 tRNA(Arg) + 24 tRNA(Asn) + 21 tRNA(Asp) + 4 tRNA(Cys) + 13 tRNA(Gln) + 24 tRNA(Glu) + 27 tRNA(Gly) + 11 tRNA(His) + 47 tRNA(Ile) + 65 tRNA(Leu) + 30 tRNA(Lys) + 18 tRNA(Met) + 45 tRNA(Phe) + 23 tRNA(Pro) + 38 tRNA(Ser) + 42 tRNA(Thr) + 10 tRNA(Trp) + 23 tRNA(Tyr) + 43 tRNA(Val) + YNR030W_peptide in the cytoplasm. r_YNR030W_peptide_translation, no gene assigned.
- 3154 H2O + 1577 ATP + 1577 GTP + 32 Ala-tRNA(Ala) + 23 Arg-tRNA(Arg) + 40 Asn-tRNA(Asn) + 48 Asp-tRNA(Asp) + 16 Cys-tRNA(Cys) + 36 Gln-tRNA(Gln) + 49 Glu-tRNA(Glu) + 53 Gly-tRNA(Gly) + 17 His-tRNA(His) + 54 Ile-tRNA(Ile) + 76 Leu-tRNA(Leu) + 56 Lys-tRNA(Lys) + 20 Met-tRNA(Met) + 34 Phe-tRNA(Phe) + 37 Pro-tRNA(Pro) + 60 Ser-tRNA(Ser) + 46 Thr-tRNA(Thr) + 11 Trp-tRNA(Trp) + 28 Tyr-tRNA(Tyr) + 52 Val-tRNA(Val) → 3154 H+ + 3154 phosphate + 1577 ADP + 1577 GDP + 32 tRNA(Ala) + 23 tRNA(Arg) + 40 tRNA(Asn) + 48 tRNA(Asp) + 16 tRNA(Cys) + 36 tRNA(Gln) + 49 tRNA(Glu) + 53 tRNA(Gly) + 17 tRNA(His) + 54 tRNA(Ile) + 76 tRNA(Leu) + 56 tRNA(Lys) + 20 tRNA(Met) + 34 tRNA(Phe) + 37 tRNA(Pro) + 60 tRNA(Ser) + 46 tRNA(Thr) + 11 tRNA(Trp) + 28 tRNA(Tyr) + 52 tRNA(Val) + YNR033W_peptide in the cytoplasm. r_YNR033W_peptide_translation, no gene assigned.
- 1494 H2O + 747 ATP + 747 GTP + 33 Ala-tRNA(Ala) + 21 Arg-tRNA(Arg) + 8 Asn-tRNA(Asn) + 10 Asp-tRNA(Asp) + 6 Cys-tRNA(Cys) + 8 Gln-tRNA(Gln) + 7 Glu-tRNA(Glu) + 35 Gly-tRNA(Gly) + His-tRNA(His) + 22 Ile-tRNA(Ile) + 48 Leu-tRNA(Leu) + 20 Lys-tRNA(Lys) + 16 Met-tRNA(Met) + 19 Phe-tRNA(Phe) + 19 Pro-tRNA(Pro) + 36 Ser-tRNA(Ser) + 17 Thr-tRNA(Thr) + 12 Trp-tRNA(Trp) + 15 Tyr-tRNA(Tyr) + 20 Val-tRNA(Val) → 1494 H+ + 1494 phosphate + 747 ADP + 747 GDP + 33 tRNA(Ala) + 21 tRNA(Arg) + 8 tRNA(Asn) + 10 tRNA(Asp) + 6 tRNA(Cys) + 8 tRNA(Gln) + 7 tRNA(Glu) + 35 tRNA(Gly) + tRNA(His) + 22 tRNA(Ile) + 48 tRNA(Leu) + 20 tRNA(Lys) + 16 tRNA(Met) + 19 tRNA(Phe) + 19 tRNA(Pro) + 36 tRNA(Ser) + 17 tRNA(Thr) + 12 tRNA(Trp) + 15 tRNA(Tyr) + 20 tRNA(Val) + YNR041C_peptide in the cytoplasm. r_YNR041C_peptide_translation, no gene assigned.
- 1590 H2O + 795 ATP + 795 GTP + 37 Ala-tRNA(Ala) + 16 Arg-tRNA(Arg) + 16 Asn-tRNA(Asn) + 22 Asp-tRNA(Asp) + 5 Cys-tRNA(Cys) + 16 Gln-tRNA(Gln) + 27 Glu-tRNA(Glu) + 18 Gly-tRNA(Gly) + 7 His-tRNA(His) + 19 Ile-tRNA(Ile) + 34 Leu-tRNA(Leu) + 25 Lys-tRNA(Lys) + 11 Met-tRNA(Met) + 20 Phe-tRNA(Phe) + 15 Pro-tRNA(Pro) + 38 Ser-tRNA(Ser) + 31 Thr-tRNA(Thr) + 7 Trp-tRNA(Trp) + 10 Tyr-tRNA(Tyr) + 23 Val-tRNA(Val) → 1590 H+ + 1590 phosphate + 795 ADP + 795 GDP + 37 tRNA(Ala) + 16 tRNA(Arg) + 16 tRNA(Asn) + 22 tRNA(Asp) + 5 tRNA(Cys) + 16 tRNA(Gln) + 27 tRNA(Glu) + 18 tRNA(Gly) + 7 tRNA(His) + 19 tRNA(Ile) + 34 tRNA(Leu) + 25 tRNA(Lys) + 11 tRNA(Met) + 20 tRNA(Phe) + 15 tRNA(Pro) + 38 tRNA(Ser) + 31 tRNA(Thr) + 7 tRNA(Trp) + 10 tRNA(Tyr) + 23 tRNA(Val) + YNR043W_peptide in the cytoplasm. r_YNR043W_peptide_translation, no gene assigned.
- 1790 H2O + 895 ATP + 895 GTP + 41 Ala-tRNA(Ala) + 15 Arg-tRNA(Arg) + 15 Asn-tRNA(Asn) + 36 Asp-tRNA(Asp) + 4 Cys-tRNA(Cys) + 6 Gln-tRNA(Gln) + 25 Glu-tRNA(Glu) + 32 Gly-tRNA(Gly) + 5 His-tRNA(His) + 28 Ile-tRNA(Ile) + 44 Leu-tRNA(Leu) + 34 Lys-tRNA(Lys) + 10 Met-tRNA(Met) + 14 Phe-tRNA(Phe) + 22 Pro-tRNA(Pro) + 31 Ser-tRNA(Ser) + 28 Thr-tRNA(Thr) + 6 Trp-tRNA(Trp) + 20 Tyr-tRNA(Tyr) + 31 Val-tRNA(Val) → 1790 H+ + 1790 phosphate + 895 ADP + 895 GDP + 41 tRNA(Ala) + 15 tRNA(Arg) + 15 tRNA(Asn) + 36 tRNA(Asp) + 4 tRNA(Cys) + 6 tRNA(Gln) + 25 tRNA(Glu) + 32 tRNA(Gly) + 5 tRNA(His) + 28 tRNA(Ile) + 44 tRNA(Leu) + 34 tRNA(Lys) + 10 tRNA(Met) + 14 tRNA(Phe) + 22 tRNA(Pro) + 31 tRNA(Ser) + 28 tRNA(Thr) + 6 tRNA(Trp) + 20 tRNA(Tyr) + 31 tRNA(Val) + YNR050C_peptide in the cytoplasm. r_YNR050C_peptide_translation, no gene assigned.
- 2250 H2O + 1125 ATP + 1125 GTP + 29 Ala-tRNA(Ala) + 15 Arg-tRNA(Arg) + 22 Asn-tRNA(Asn) + 15 Asp-tRNA(Asp) + 19 Cys-tRNA(Cys) + 11 Gln-tRNA(Gln) + 20 Glu-tRNA(Glu) + 35 Gly-tRNA(Gly) + 10 His-tRNA(His) + 56 Ile-tRNA(Ile) + 49 Leu-tRNA(Leu) + 20 Lys-tRNA(Lys) + 17 Met-tRNA(Met) + 48 Phe-tRNA(Phe) + 22 Pro-tRNA(Pro) + 63 Ser-tRNA(Ser) + 32 Thr-tRNA(Thr) + 10 Trp-tRNA(Trp) + 20 Tyr-tRNA(Tyr) + 49 Val-tRNA(Val) → 2250 H+ + 2250 phosphate + 1125 ADP + 1125 GDP + 29 tRNA(Ala) + 15 tRNA(Arg) + 22 tRNA(Asn) + 15 tRNA(Asp) + 19 tRNA(Cys) + 11 tRNA(Gln) + 20 tRNA(Glu) + 35 tRNA(Gly) + 10 tRNA(His) + 56 tRNA(Ile) + 49 tRNA(Leu) + 20 tRNA(Lys) + 17 tRNA(Met) + 48 tRNA(Phe) + 22 tRNA(Pro) + 63 tRNA(Ser) + 32 tRNA(Thr) + 10 tRNA(Trp) + 20 tRNA(Tyr) + 49 tRNA(Val) + YNR056C_peptide in the cytoplasm. r_YNR056C_peptide_translation, no gene assigned.
- 954 H2O + 477 ATP + 477 GTP + 13 Ala-tRNA(Ala) + 4 Arg-tRNA(Arg) + 11 Asn-tRNA(Asn) + 11 Asp-tRNA(Asp) + 3 Cys-tRNA(Cys) + 16 Gln-tRNA(Gln) + 17 Glu-tRNA(Glu) + 15 Gly-tRNA(Gly) + 8 His-tRNA(His) + 11 Ile-tRNA(Ile) + 24 Leu-tRNA(Leu) + 12 Lys-tRNA(Lys) + 6 Met-tRNA(Met) + 7 Phe-tRNA(Phe) + 14 Pro-tRNA(Pro) + 13 Ser-tRNA(Ser) + 20 Thr-tRNA(Thr) + 5 Trp-tRNA(Trp) + 4 Tyr-tRNA(Tyr) + 24 Val-tRNA(Val) → 954 H+ + 954 phosphate + 477 ADP + 477 GDP + 13 tRNA(Ala) + 4 tRNA(Arg) + 11 tRNA(Asn) + 11 tRNA(Asp) + 3 tRNA(Cys) + 16 tRNA(Gln) + 17 tRNA(Glu) + 15 tRNA(Gly) + 8 tRNA(His) + 11 tRNA(Ile) + 24 tRNA(Leu) + 12 tRNA(Lys) + 6 tRNA(Met) + 7 tRNA(Phe) + 14 tRNA(Pro) + 13 tRNA(Ser) + 20 tRNA(Thr) + 5 tRNA(Trp) + 4 tRNA(Tyr) + 24 tRNA(Val) + YNR057C_peptide in the cytoplasm. r_YNR057C_peptide_translation, no gene assigned.
- 1926 H2O + 963 ATP + 963 GTP + 25 Ala-tRNA(Ala) + 10 Arg-tRNA(Arg) + 23 Asn-tRNA(Asn) + 25 Asp-tRNA(Asp) + 12 Cys-tRNA(Cys) + 22 Gln-tRNA(Gln) + 28 Glu-tRNA(Glu) + 32 Gly-tRNA(Gly) + 18 His-tRNA(His) + 33 Ile-tRNA(Ile) + 41 Leu-tRNA(Leu) + 33 Lys-tRNA(Lys) + 15 Met-tRNA(Met) + 19 Phe-tRNA(Phe) + 23 Pro-tRNA(Pro) + 35 Ser-tRNA(Ser) + 22 Thr-tRNA(Thr) + 7 Trp-tRNA(Trp) + 17 Tyr-tRNA(Tyr) + 41 Val-tRNA(Val) → 1926 H+ + 1926 phosphate + 963 ADP + 963 GDP + 25 tRNA(Ala) + 10 tRNA(Arg) + 23 tRNA(Asn) + 25 tRNA(Asp) + 12 tRNA(Cys) + 22 tRNA(Gln) + 28 tRNA(Glu) + 32 tRNA(Gly) + 18 tRNA(His) + 33 tRNA(Ile) + 41 tRNA(Leu) + 33 tRNA(Lys) + 15 tRNA(Met) + 19 tRNA(Phe) + 23 tRNA(Pro) + 35 tRNA(Ser) + 22 tRNA(Thr) + 7 tRNA(Trp) + 17 tRNA(Tyr) + 41 tRNA(Val) + YNR058W_peptide in the cytoplasm. r_YNR058W_peptide_translation, no gene assigned.
- 2882 H2O + 1441 ATP + 1441 GTP + 58 Ala-tRNA(Ala) + 33 Arg-tRNA(Arg) + 32 Asn-tRNA(Asn) + 18 Asp-tRNA(Asp) + 12 Cys-tRNA(Cys) + 17 Gln-tRNA(Gln) + 37 Glu-tRNA(Glu) + 44 Gly-tRNA(Gly) + 22 His-tRNA(His) + 50 Ile-tRNA(Ile) + 75 Leu-tRNA(Leu) + 45 Lys-tRNA(Lys) + 17 Met-tRNA(Met) + 44 Phe-tRNA(Phe) + 28 Pro-tRNA(Pro) + 44 Ser-tRNA(Ser) + 42 Thr-tRNA(Thr) + 10 Trp-tRNA(Trp) + 47 Tyr-tRNA(Tyr) + 45 Val-tRNA(Val) → 2882 H+ + 2882 phosphate + 1441 ADP + 1441 GDP + 58 tRNA(Ala) + 33 tRNA(Arg) + 32 tRNA(Asn) + 18 tRNA(Asp) + 12 tRNA(Cys) + 17 tRNA(Gln) + 37 tRNA(Glu) + 44 tRNA(Gly) + 22 tRNA(His) + 50 tRNA(Ile) + 75 tRNA(Leu) + 45 tRNA(Lys) + 17 tRNA(Met) + 44 tRNA(Phe) + 28 tRNA(Pro) + 44 tRNA(Ser) + 42 tRNA(Thr) + 10 tRNA(Trp) + 47 tRNA(Tyr) + 45 tRNA(Val) + YNR060W_peptide in the cytoplasm. r_YNR060W_peptide_translation, no gene assigned.
- 4474 H2O + 2237 ATP + 2237 GTP + 66 Ala-tRNA(Ala) + 16 Arg-tRNA(Arg) + 66 Asn-tRNA(Asn) + 55 Asp-tRNA(Asp) + 2 Cys-tRNA(Cys) + 44 Gln-tRNA(Gln) + 51 Glu-tRNA(Glu) + 60 Gly-tRNA(Gly) + 14 His-tRNA(His) + 68 Ile-tRNA(Ile) + 92 Leu-tRNA(Leu) + 31 Lys-tRNA(Lys) + 23 Met-tRNA(Met) + 40 Phe-tRNA(Phe) + 41 Pro-tRNA(Pro) + 197 Ser-tRNA(Ser) + 109 Thr-tRNA(Thr) + 13 Trp-tRNA(Trp) + 61 Tyr-tRNA(Tyr) + 69 Val-tRNA(Val) → 4474 H+ + 4474 phosphate + 2237 ADP + 2237 GDP + 66 tRNA(Ala) + 16 tRNA(Arg) + 66 tRNA(Asn) + 55 tRNA(Asp) + 2 tRNA(Cys) + 44 tRNA(Gln) + 51 tRNA(Glu) + 60 tRNA(Gly) + 14 tRNA(His) + 68 tRNA(Ile) + 92 tRNA(Leu) + 31 tRNA(Lys) + 23 tRNA(Met) + 40 tRNA(Phe) + 41 tRNA(Pro) + 197 tRNA(Ser) + 109 tRNA(Thr) + 13 tRNA(Trp) + 61 tRNA(Tyr) + 69 tRNA(Val) + YNR067C_peptide in the cytoplasm. r_YNR067C_peptide_translation, no gene assigned.
- 2262 H2O + 1131 ATP + 1131 GTP + 34 Ala-tRNA(Ala) + 19 Arg-tRNA(Arg) + 16 Asn-tRNA(Asn) + 21 Asp-tRNA(Asp) + 14 Cys-tRNA(Cys) + 14 Gln-tRNA(Gln) + 28 Glu-tRNA(Glu) + 54 Gly-tRNA(Gly) + 6 His-tRNA(His) + 48 Ile-tRNA(Ile) + 53 Leu-tRNA(Leu) + 29 Lys-tRNA(Lys) + 17 Met-tRNA(Met) + 40 Phe-tRNA(Phe) + 24 Pro-tRNA(Pro) + 41 Ser-tRNA(Ser) + 27 Thr-tRNA(Thr) + 13 Trp-tRNA(Trp) + 25 Tyr-tRNA(Tyr) + 42 Val-tRNA(Val) → 2262 H+ + 2262 phosphate + 1131 ADP + 1131 GDP + 34 tRNA(Ala) + 19 tRNA(Arg) + 16 tRNA(Asn) + 21 tRNA(Asp) + 14 tRNA(Cys) + 14 tRNA(Gln) + 28 tRNA(Glu) + 54 tRNA(Gly) + 6 tRNA(His) + 48 tRNA(Ile) + 53 tRNA(Leu) + 29 tRNA(Lys) + 17 tRNA(Met) + 40 tRNA(Phe) + 24 tRNA(Pro) + 41 tRNA(Ser) + 27 tRNA(Thr) + 13 tRNA(Trp) + 25 tRNA(Tyr) + 42 tRNA(Val) + YNR072W_peptide in the cytoplasm. r_YNR072W_peptide_translation, no gene assigned.
- 2014 H2O + 1007 ATP + 1007 GTP + 36 Ala-tRNA(Ala) + 20 Arg-tRNA(Arg) + 18 Asn-tRNA(Asn) + 33 Asp-tRNA(Asp) + 7 Cys-tRNA(Cys) + 11 Gln-tRNA(Gln) + 33 Glu-tRNA(Glu) + 30 Gly-tRNA(Gly) + 13 His-tRNA(His) + 27 Ile-tRNA(Ile) + 47 Leu-tRNA(Leu) + 36 Lys-tRNA(Lys) + 21 Met-tRNA(Met) + 14 Phe-tRNA(Phe) + 31 Pro-tRNA(Pro) + 22 Ser-tRNA(Ser) + 32 Thr-tRNA(Thr) + 6 Trp-tRNA(Trp) + 24 Tyr-tRNA(Tyr) + 42 Val-tRNA(Val) → 2014 H+ + 2014 phosphate + 1007 ADP + 1007 GDP + 36 tRNA(Ala) + 20 tRNA(Arg) + 18 tRNA(Asn) + 33 tRNA(Asp) + 7 tRNA(Cys) + 11 tRNA(Gln) + 33 tRNA(Glu) + 30 tRNA(Gly) + 13 tRNA(His) + 27 tRNA(Ile) + 47 tRNA(Leu) + 36 tRNA(Lys) + 21 tRNA(Met) + 14 tRNA(Phe) + 31 tRNA(Pro) + 22 tRNA(Ser) + 32 tRNA(Thr) + 6 tRNA(Trp) + 24 tRNA(Tyr) + 42 tRNA(Val) + YNR073C_peptide in the cytoplasm. r_YNR073C_peptide_translation, no gene assigned.
- 2750 H2O + 1375 ATP + 1375 GTP + 48 Ala-tRNA(Ala) + 23 Arg-tRNA(Arg) + 54 Asn-tRNA(Asn) + 43 Asp-tRNA(Asp) + 9 Cys-tRNA(Cys) + 21 Gln-tRNA(Gln) + 27 Glu-tRNA(Glu) + 46 Gly-tRNA(Gly) + 8 His-tRNA(His) + 39 Ile-tRNA(Ile) + 60 Leu-tRNA(Leu) + 26 Lys-tRNA(Lys) + 15 Met-tRNA(Met) + 41 Phe-tRNA(Phe) + 32 Pro-tRNA(Pro) + 82 Ser-tRNA(Ser) + 44 Thr-tRNA(Thr) + 11 Trp-tRNA(Trp) + 19 Tyr-tRNA(Tyr) + 39 Val-tRNA(Val) → 2750 H+ + 2750 phosphate + 1375 ADP + 1375 GDP + 48 tRNA(Ala) + 23 tRNA(Arg) + 54 tRNA(Asn) + 43 tRNA(Asp) + 9 tRNA(Cys) + 21 tRNA(Gln) + 27 tRNA(Glu) + 46 tRNA(Gly) + 8 tRNA(His) + 39 tRNA(Ile) + 60 tRNA(Leu) + 26 tRNA(Lys) + 15 tRNA(Met) + 41 tRNA(Phe) + 32 tRNA(Pro) + 82 tRNA(Ser) + 44 tRNA(Thr) + 11 tRNA(Trp) + 19 tRNA(Tyr) + 39 tRNA(Val) + YOL011W_peptide in the cytoplasm. r_YOL011W_peptide_translation, no gene assigned.
- 2374 H2O + 1187 ATP + 1187 GTP + 41 Ala-tRNA(Ala) + 19 Arg-tRNA(Arg) + 21 Asn-tRNA(Asn) + 21 Asp-tRNA(Asp) + 14 Cys-tRNA(Cys) + 15 Gln-tRNA(Gln) + 21 Glu-tRNA(Glu) + 53 Gly-tRNA(Gly) + 14 His-tRNA(His) + 61 Ile-tRNA(Ile) + 57 Leu-tRNA(Leu) + 30 Lys-tRNA(Lys) + 12 Met-tRNA(Met) + 41 Phe-tRNA(Phe) + 19 Pro-tRNA(Pro) + 55 Ser-tRNA(Ser) + 21 Thr-tRNA(Thr) + 17 Trp-tRNA(Trp) + 16 Tyr-tRNA(Tyr) + 45 Val-tRNA(Val) → 2374 H+ + 2374 phosphate + 1187 ADP + 1187 GDP + 41 tRNA(Ala) + 19 tRNA(Arg) + 21 tRNA(Asn) + 21 tRNA(Asp) + 14 tRNA(Cys) + 15 tRNA(Gln) + 21 tRNA(Glu) + 53 tRNA(Gly) + 14 tRNA(His) + 61 tRNA(Ile) + 57 tRNA(Leu) + 30 tRNA(Lys) + 12 tRNA(Met) + 41 tRNA(Phe) + 19 tRNA(Pro) + 55 tRNA(Ser) + 21 tRNA(Thr) + 17 tRNA(Trp) + 16 tRNA(Tyr) + 45 tRNA(Val) + YOL020W_peptide in the cytoplasm. r_YOL020W_peptide_translation, no gene assigned.
- 2150 H2O + 1075 ATP + 1075 GTP + 27 Ala-tRNA(Ala) + 29 Arg-tRNA(Arg) + 26 Asn-tRNA(Asn) + 28 Asp-tRNA(Asp) + 11 Cys-tRNA(Cys) + 15 Gln-tRNA(Gln) + 35 Glu-tRNA(Glu) + 28 Gly-tRNA(Gly) + 16 His-tRNA(His) + 35 Ile-tRNA(Ile) + 65 Leu-tRNA(Leu) + 51 Lys-tRNA(Lys) + 13 Met-tRNA(Met) + 26 Phe-tRNA(Phe) + 26 Pro-tRNA(Pro) + 39 Ser-tRNA(Ser) + 24 Thr-tRNA(Thr) + 5 Trp-tRNA(Trp) + 20 Tyr-tRNA(Tyr) + 18 Val-tRNA(Val) → 2150 H+ + 2150 phosphate + 1075 ADP + 1075 GDP + 27 tRNA(Ala) + 29 tRNA(Arg) + 26 tRNA(Asn) + 28 tRNA(Asp) + 11 tRNA(Cys) + 15 tRNA(Gln) + 35 tRNA(Glu) + 28 tRNA(Gly) + 16 tRNA(His) + 35 tRNA(Ile) + 65 tRNA(Leu) + 51 tRNA(Lys) + 13 tRNA(Met) + 26 tRNA(Phe) + 26 tRNA(Pro) + 39 tRNA(Ser) + 24 tRNA(Thr) + 5 tRNA(Trp) + 20 tRNA(Tyr) + 18 tRNA(Val) + YOL033W_peptide in the cytoplasm. r_YOL033W_peptide_translation, no gene assigned.